One subsystem of 264.27 (emmamglass/PATHGENN), a genome-scale metabolic model of Francisella tularensis subsp. novicida: 7 reactions and 18 genes.
The model file names no subsystems; reactions are grouped by the subsystem or pathway that their identifiers have in BiGG, VMH, KEGG or MetaCyc, so a group may be only a fragment of its pathway.
Gene identifiers with a prefix, such as oce:GU3_06810, appear to be sequence matches in KEGG and can belong to other species.

- Glycolaldehyde + H2O + NAD => NADH + 2 H+ + Glycolate in the cytosol. Glycolaldehyde Dehydrogenase (EC 1.2.1.21), encoded by oce:GU3_06810.
- Glycolate + O2 => Glyoxalate + H2O2 in the cytosol. (S)-2-Hydroxy-Acid Oxidase (EC 1.1.3.15), encoded by ftc:DA46_2022 or nfn:NFRAN_1443 or ftq:RO31_0587.
- 4-Hydroxy-2-oxoglutarate <=> Pyruvate + Glyoxalate in the cytosol. 2-Keto-4-Hydroxyglutaric Aldolase (EC 4.1.3.16, 4.1.3.42), encoded by fcf:FNFX1_0909.
- H2O + 10-Formyltetrahydrofolate <=> Formate + H+ + Tetrahydrofolate in the cytosol. Formyltetrahydrofolate Hydrolase (EC 3.5.1.10), encoded by fcf:FNFX1_0623.
- Formate + NAD => NADH + CO2 in the cytosol. Nad+ Oxidoreductase (EC 1.17.1.9, 1.2.1.2), encoded by hth:HTH_1680 or ftl:FTL_0127 or ftn:FTN_1719.
- NAD + Glycine + Tetrahydrofolate <=> 5-10-Methylenetetrahydrofolate + NADH + CO2 + NH3 in the cytosol. Aminomethyltransferase (EC 1.4.4.2, 1.8.1.4, 2.1.2.10), encoded by ftn:FTN_1194 or fcf:FNFX1_0493 or ftl:FTL_0478 or ftn:FTN_0507 or bsed:DN745_17140 or stj:SALIVA_0696 or ftd:AS84_179 or ftd:AS84_1013.
- 2-Phosphoglycolate + H2O => Phosphate + Glycolate in the cytosol. Phosphoglycolate Phosphatase, Glyoxysomal (EC 3.1.3.18), encoded by ftn:FTN_0582.

Genes: ftn:FTN_1194, fcf:FNFX1_0493, ftl:FTL_0478, ftn:FTN_0507, bsed:DN745_17140, stj:SALIVA_0696, ftd:AS84_179, ftd:AS84_1013, hth:HTH_1680, ftl:FTL_0127, ftn:FTN_1719, ftc:DA46_2022, nfn:NFRAN_1443, ftq:RO31_0587, oce:GU3_06810, fcf:FNFX1_0623, ftn:FTN_0582, fcf:FNFX1_0909

Subsystem: Glyoxylate and dicarboxylate metabolism